Path2Models BMID000000140979: Reactions with no subsystem (part 3 of 6)
Organism: Salmonella pullorum (strain RKS5078 / SGSC2294)
889 reactions and 576 genes.

287. diphosphate phosphohydrolase, EC 3.6.1.1
   H(+) + 2 phosphate ⇌ diphosphate(3-) + H2O  (intracellular)
   Genes: MetaCyc_GH9O_5544_MONOMER

288. MNXR20434_i, EC 2.7.7.42
   ATP + a glutamine synthase ⇌ diphosphate(3-) + adenylyl-glutamine synthase  (intracellular)
   Genes: MetaCyc_GH9O_3986_MONOMER

289. MNXR62077_i, EC 6.2.1.17
   diphosphate(3-) + AMP + propanoyl-CoA ⇌ CoA + ATP + propionate  (intracellular)
   Genes: MetaCyc_GH9O_3218_MONOMER

290. MNXR63654_i
   H(+) + CoA + ATP + NADPH + 3-hydroxypropanoate ⇌ diphosphate(3-) + AMP + H2O + NADP(+) + propanoyl-CoA  (intracellular)
   Genes: MetaCyc_GH9O_3218_MONOMER

291. MNXR63834_i, EC 2.3.1.176
   CoA + 3α,7α-dihydroxy-24-oxo-5β-cholestanoyl CoA ⇌ chenodeoxycholoyl-CoA + propanoyl-CoA  (intracellular)
   Genes: MetaCyc_GH9O_576_MONOMER or MetaCyc_GH9O_4928_MONOMER

292. MNXR61505_i, EC 2.3.1.176
   CoA + 3alpha,7alpha,12alpha-trihydroxy-24-oxo-5beta-cholestan-26-oyl-CoA(4-) ⇌ choloyl-CoA + propanoyl-CoA  (intracellular)
   Genes: MetaCyc_GH9O_576_MONOMER or MetaCyc_GH9O_4928_MONOMER

293. MNXR62082_i, EC 2.3.1.-
   phosphate + propanoyl-CoA ⇌ CoA + propanoyl phosphate  (intracellular)
   Genes: MetaCyc_GH9O_1055_MONOMER

294. MNXR61478_i, EC 2.3.3.5
   H2O + oxaloacetate + propanoyl-CoA ⇌ H(+) + CoA + (2S,3S)-2-methylcitrate(3-)  (intracellular)
   Genes: MetaCyc_GH9O_3220_MONOMER

295. MNXR34061_i, EC 4.2.1.117
   H2O + trans-2-methylaconitate ⇌ (2S,3S)-2-methylcitrate(3-)  (intracellular)
   Genes: MetaCyc_GH9O_3219_MONOMER

296. MNXR33677_i, EC 4.2.1.79
   (Z)-but-2-ene-1,2,3-tricarboxylate + H2O ⇌ (2S,3S)-2-methylcitrate(3-)  (intracellular)
   Genes: MetaCyc_GH9O_3219_MONOMER

297. MNXR63690_i, EC 1.3.1.84
   H(+) + NADPH + acryloyl-CoA(4-) ⇌ NADP(+) + propanoyl-CoA  (intracellular)
   Genes: MetaCyc_GH9O_3218_MONOMER

298. MNXR61996_i, EC 2.3.1.-
   formate + propanoyl-CoA ⇌ CoA + 2-oxobutanoate  (intracellular)
   Genes: MetaCyc_GH9O_4034_MONOMER

299. MNXR62625_i, EC 2.3.1.9
   CoA + β-ketovaleryl-CoA ⇌ acetyl-CoA(4-) + propanoyl-CoA  (intracellular)
   Genes: MetaCyc_GH9O_3749_MONOMER

300. MNXR62028_i, EC 2.3.1.9
   CoA + 2-methylacetoacetyl-CoA(4-) ⇌ acetyl-CoA(4-) + propanoyl-CoA  (intracellular)
   Genes: MetaCyc_GH9O_3749_MONOMER

301. MNXR62675_i, EC 1.2.1.-
   H(+) + NADH(2-) + propanoyl-CoA ⇌ CoA + NAD(+) + propanal  (intracellular)
   Genes: MetaCyc_GH9O_1051_MONOMER

302. MNXR22689_i, EC 1.1.1.1
   H(+) + NADH(2-) + 3-indoleglycolaldehyde ⇌ NAD(+) + indole-3-glycol  (intracellular)
   Genes: MetaCyc_GH9O_1491_MONOMER or MetaCyc_GH9O_1728_MONOMER or MetaCyc_GH9O_2684_MONOMER

303. (S)-3-methyl-2-oxopentanoate:NAD+ 2-oxidoreductase (CoA-methylbutanoylating), EC 1.2.1.-, 1.2.1.25
   CoA + (S)-3-methyl-2-oxovalerate + NAD(+) ⇌ NADH(2-) + CO(2) + 2-methylbutanoyl-CoA  (intracellular)
   Genes: MetaCyc_GH9O_191_MONOMER

304. MNXR37192_i, EC 2.3.1.168
   2-methylbutanoyl-CoA + an [apo BCAA dehydrogenase E2 protein] N6-dihydrolipoyl-L-lysine ⇌ [lipoamide acyltransferase] N6-S-[2-methylbutanoyl]dihydrolipoyl-L-lysine + CoA  (intracellular)

305. MNXR20554_i, EC 1.2.4.4
   (S)-3-methyl-2-oxovalerate + an [apo BCAA dehydrogenase E2 protein] N6-lipoyl-L-lysine ⇌ [lipoamide acyltransferase] N6-S-[2-methylbutanoyl]dihydrolipoyl-L-lysine + CO(2)  (intracellular)

306. MNXR62335_i, EC 1.1.5.6
   H(+) + an electron-transfer-related quinone + formate ⇌ CO(2) + an electron-transfer-related quinol  (intracellular)
   Genes: MetaCyc_GH9O_1727_MONOMER

307. MNXR49244_i, EC 1.1.5.-
   pyruvate + an electron-transfer-related quinol ⇌ an electron-transfer-related quinone + (R)-lactate  (intracellular)
   Genes: MetaCyc_GH9O_850_MONOMER or MetaCyc_GH9O_1622_MONOMER

308. MNXR49238_i, EC 1.4.5.-
   NH4(+) + pyruvate + an electron-transfer-related quinol ⇌ D-alanine zwitterion + H2O + an electron-transfer-related quinone  (intracellular)

309. MNXR62325_i, EC 1.4.5.1
   H2O + an electron-transfer-related quinone + a D-amino acid ⇌ NH4(+) + a 2-oxocarboxylate + an electron-transfer-related quinol  (intracellular)
   Genes: MetaCyc_GH9O_1414_MONOMER

310. MNXR49865_i, EC 1.1.5.3
   glycerone phosphate + an electron-transfer-related quinol ⇌ an electron-transfer-related quinone + sn-glycerol 3-phosphate(2-)  (intracellular)
   Genes: MetaCyc_GH9O_696_MONOMER or MetaCyc_GH9O_697_MONOMER or MetaCyc_GH9O_698_MONOMER or MetaCyc_GH9O_4370_MONOMER

311. MNXR62064_i, EC 2.7.8.20
   an MDO-6-(glycerophospho)-D-glucose + 1,2-diacyl-sn-glycerol ⇌ an MDO-O-glucose + sn-glycerol 3-phosphate(2-)  (intracellular)
   Genes: MetaCyc_GH9O_5703_MONOMER

312. RXN-13805
   hexadecanedioyl-CoA: C37H60N7O19P3S + sn-glycerol 3-phosphate(2-) ⇌ CoA + 1-C16:0-DCA-2-LPA: C19H35O9P  (intracellular)
   Genes: MetaCyc_GH9O_3992_MONOMER or MetaCyc_GH9O_5207_MONOMER

313. MNXR55516_i, EC 1.1.5.3, 1.1.99.5
   Ubiquinone-8 + sn-glycerol 3-phosphate(2-) ⇌ ubiquinol-8 + glycerone phosphate  (intracellular)
   Genes: MetaCyc_GH9O_696_MONOMER or MetaCyc_GH9O_697_MONOMER or MetaCyc_GH9O_698_MONOMER or MetaCyc_GH9O_4370_MONOMER

314. acyl-ACP:sn-glycerol-3-phosphate 1-O-acyltransferase, EC 2.3.1.15
   sn-glycerol 3-phosphate(2-) + acyl-[acyl-carrier protein] ⇌ 1-acyl-sn-glycerol 3-phosphate + holo-[acyl-carrier protein]  (intracellular)
   Genes: MetaCyc_GH9O_3992_MONOMER or MetaCyc_GH9O_5207_MONOMER

315. acyl-ACP:1-acyl-sn-glycerol-3-phosphate 2-O-acyltransferase, EC 2.3.1.51
   a 1,2-diacylglycerol-3-phosphate + holo-[acyl-carrier protein] ⇌ 1-acyl-sn-glycerol 3-phosphate + acyl-[acyl-carrier protein]  (intracellular)

316. RXN-13835
   acyl-[acyl-carrier protein] + a reduced flavodoxin + dioxygen ⇌ a 7-hydroxy-long-chain acyl-[acp]: + an oxidized flavodoxin + H2O  (intracellular)

317. MNXR24365_i
   H2O + dATP + an oxidized flavodoxin ⇌ ATP + a reduced flavodoxin  (intracellular)

318. MNXR24366_i
   H2O + dGTP(3-) + an oxidized flavodoxin ⇌ a reduced flavodoxin + GTP  (intracellular)

319. MNXR62120_i
   H2O + 2'-deoxyribonucleoside triphosphate + an oxidized flavodoxin ⇌ a reduced flavodoxin + ribonucleoside triphosphate  (intracellular)
   Genes: MetaCyc_GH9O_5592_MONOMER

320. RXN-13837
   7-oxoheptanoyl-[acyl-carrier-protein]: + an oxidized flavodoxin + H2O ⇌ a pimelyl-[acp] + a reduced flavodoxin + H(+)  (intracellular)

321. RXN-13834
   acyl-[acyl-carrier protein] + 2 a reduced flavodoxin + 3 dioxygen ⇌ a pimelyl-[acp] + an n-alkanal + 2 an oxidized flavodoxin + 3 H2O + H(+)  (intracellular)

322. RXN-13991
   a 7,8-dihydroxy-long-chain acyl-[acp]: + dioxygen + a reduced flavodoxin ⇌ 7-oxoheptanoyl-[acyl-carrier-protein]: + an n-alkanal + 2 H2O + an oxidized flavodoxin  (intracellular)

323. RXN-13836
   a 7-hydroxy-long-chain acyl-[acp]: + a reduced flavodoxin + dioxygen ⇌ a 7,8-dihydroxy-long-chain acyl-[acp]: + an oxidized flavodoxin + H2O  (intracellular)

324. MNXR24363_i
   H2O + dCTP(3-) + an oxidized flavodoxin ⇌ a reduced flavodoxin + CTP(3-)  (intracellular)

325. MNXR24364_i
   H2O + an oxidized flavodoxin + dUTP(3-) ⇌ UTP (3-) + a reduced flavodoxin  (intracellular)

326. MNXR24870_i, EC 2.7.7.59
   diphosphate(3-) + a uridylylated PII protein ⇌ a PII protein + UTP (3-)  (intracellular)
   Genes: MetaCyc_GH9O_272_MONOMER

327. MNXR14429_i, EC 3.1.3.2, 3.6.1.29, 3.6.1.5
   H(+) + 2 H(+) + UMP(2-) + 2 phosphate ⇌ UTP (3-) + 2 H2O  (intracellular)

328. MNXR9881_i, EC 3.6.1.5
   2 H2O + CTP(3-) ⇌ H(+) + 2 H(+) + CMP + 2 phosphate  (intracellular)

329. MNXR14612_i, EC 2.7.7.48, 2.7.7.6
   diphosphate(3-) + RNA ⇌ RNA + ribonucleoside triphosphate  (intracellular)
   Genes: MetaCyc_GH9O_4246_MONOMER or MetaCyc_GH9O_5131_MONOMER or MetaCyc_GH9O_5132_MONOMER

330. MNXR17217_i, EC 2.7.7.56, 2.7.7.8
   RNA + ribonucleoside diphosphate ⇌ RNA + phosphate  (intracellular)
   Genes: MetaCyc_GH9O_4083_MONOMER or MetaCyc_GH9O_3989_MONOMER

331. MNXR61660_i, EC 3.1.27.1, 3.1.27.5
   RNA + H2O ⇌ a 3' phosphooligonucleotide + nucleoside 3'-phosphate  (intracellular)
   Genes: MetaCyc_GH9O_666_MONOMER or MetaCyc_GH9O_1884_MONOMER or MetaCyc_GH9O_2936_MONOMER or MetaCyc_GH9O_4188_MONOMER

332. 3'-Ribonucleotide phosphohydrolase, EC 3.1.3.31, 3.1.3.6
   H2O + nucleoside 3'-phosphate ⇌ ribonucleoside + phosphate  (intracellular)
   Genes: MetaCyc_GH9O_5530_MONOMER

333. Nucleotide phosphohydrolase, EC 3.1.3.31
   H2O + a nucleotide ⇌ ribonucleoside + phosphate  (intracellular)
   Genes: MetaCyc_GH9O_5725_MONOMER

334. 5'-ribonucleotide phosphohydrolase, EC 3.1.3.31, 3.1.3.5
   H2O + a nucleoside monophosphate ⇌ ribonucleoside + phosphate  (intracellular)
   Genes: MetaCyc_GH9O_2858_MONOMER or MetaCyc_GH9O_3066_MONOMER

335. Nucleoside-2',3'-cyclic-phosphate 3'-nucleotidohydrolase, EC 3.1.4.16
   H2O + a nucleoside 2',3'-cyclic phosphate ⇌ H(+) + nucleoside 3'-phosphate  (intracellular)
   Genes: MetaCyc_GH9O_3989_MONOMER or MetaCyc_GH9O_5530_MONOMER

336. MNXR36946_i, EC 3.6.1.19
   H2O + ribonucleoside triphosphate ⇌ H(+) + diphosphate(3-) + a nucleoside monophosphate  (intracellular)
   Genes: MetaCyc_GH9O_170_MONOMER or MetaCyc_GH9O_3658_MONOMER

337. MNXR61637_i, EC 3.1.11.6
   H2O + single-stranded DNA ⇌ a single-stranded oligodeoxyribonucleotide + a nucleoside monophosphate  (intracellular)
   Genes: MetaCyc_GH9O_431_MONOMER or MetaCyc_GH9O_3152_MONOMER

338. MNXR36846_i, EC 3.1.11.2
   DNA ⇌ DNA + a nucleoside monophosphate  (intracellular)
   Genes: MetaCyc_GH9O_2039_MONOMER

339. MNXR61670_i, EC 3.1.4.1
   H2O + oligonucleotide ⇌ a nucleoside monophosphate + oligonucleotide  (intracellular)
   Genes: MetaCyc_GH9O_966_MONOMER

340. MNXR61634_i, EC 3.1.11.1
   H2O + DNA ⇌ DNA + a nucleoside monophosphate  (intracellular)
   Genes: MetaCyc_GH9O_966_MONOMER

341. MNXR37998_i, EC 3.1.13.1
   a tRNA precursor with a 5' extension and a long 3' trailer ⇌ a tRNA precursor with a 5' extension and a short 3' extension + a nucleoside monophosphate  (intracellular)
   Genes: MetaCyc_GH9O_666_MONOMER or MetaCyc_GH9O_1550_MONOMER or MetaCyc_GH9O_1884_MONOMER or MetaCyc_GH9O_4188_MONOMER

342. MNXR24313_i, EC 3.1.26.12
   a polycistronic tRNA precursor ⇌ a tRNA precursor with a 5' extension and a short 3' extension + a polycistronic tRNA precursor  (intracellular)
   Genes: MetaCyc_GH9O_666_MONOMER or MetaCyc_GH9O_1884_MONOMER or MetaCyc_GH9O_2337_MONOMER or MetaCyc_GH9O_4188_MONOMER

343. MNXR24306_i, EC 3.1.26.12
   a polycistronic tRNA precursor ⇌ a polycistronic tRNA precursor + a tRNA precursor with a 5' extension and a long 3' trailer  (intracellular)
   Genes: MetaCyc_GH9O_666_MONOMER or MetaCyc_GH9O_1884_MONOMER or MetaCyc_GH9O_2337_MONOMER or MetaCyc_GH9O_4188_MONOMER

344. MNXR36848_i, EC 3.1.13.1
   a nucleoside monophosphate ⇌ RNase II degradation substrate mRNA  (intracellular)
   Genes: MetaCyc_GH9O_666_MONOMER or MetaCyc_GH9O_1550_MONOMER or MetaCyc_GH9O_1884_MONOMER or MetaCyc_GH9O_4188_MONOMER

345. MNXR61738_i, EC 3.2.2.21
   DNA + an alkylated nucleobase ⇌ an alkylated DNA + H2O  (intracellular)
   Genes: MetaCyc_GH9O_900_MONOMER

346. GTP:GTP guanylyltransferase, EC 2.7.7.65
   2 diphosphate(3-) + c-di-GMP(2-) ⇌ 2 GTP  (intracellular)
   Genes: MetaCyc_GH9O_3198_MONOMER

347. MNXR63935_i, EC 2.5.1.75
   Dimethylallyl diphosphate + polynucleotide ⇌ diphosphate(3-) + a tRNA containing N6-dimethylallyladenosine  (intracellular)
   Genes: MetaCyc_GH9O_5482_MONOMER

348. MNXR62670_i, EC 6.2.1.3
   2 H(+) + 3-oxocholest-4-en-26-oate + CoA + ATP ⇌ diphosphate(3-) + AMP + 3-oxocholest-4-en-26-oyl-CoA  (intracellular)
   Genes: MetaCyc_GH9O_1395_MONOMER

349. MNXR22341_i, EC 6.2.1.3
   diphosphate(3-) + AMP + 3-[(3aS,4S,7aS)-7a-methyl-1,5-dioxo-octahydro-1H-inden-4-yl]propanoyl-CoA ⇌ CoA + ATP + 9,17-dioxo-1,2,3,4,10,19-hexanorandrostan-5-oate  (intracellular)
   Genes: MetaCyc_GH9O_1395_MONOMER

350. RXN66-484
   pristanate + CoA + ATP ⇌ pristanoyl-CoA + diphosphate(3-) + AMP  (intracellular)
   Genes: MetaCyc_GH9O_1395_MONOMER

351. RXN66-480
   phytenate: C20H37O2 + ATP + CoA ⇌ phytenoyl-CoA: C41H68N7O17P3S + AMP + diphosphate(3-)  (intracellular)
   Genes: MetaCyc_GH9O_1395_MONOMER

352. MNXR64149_i, EC 6.2.1.-
   diphosphate(3-) + AMP + a straight chain 2,3,4-saturated fatty acyl CoA ⇌ CoA + ATP + a straight chain 2,3,4-saturated fatty acid  (intracellular)
   Genes: MetaCyc_GH9O_1395_MONOMER

353. MNXR2010_i, EC 6.2.1.3
   diphosphate(3-) + AMP + oleoyl-CoA(4-) ⇌ CoA + ATP + oleate  (intracellular)
   Genes: MetaCyc_GH9O_1395_MONOMER

354. MNXR22988_i, EC 6.2.1.3
   diphosphate(3-) + AMP + acyl-CoA ⇌ CoA + ATP + oleate  (intracellular)
   Genes: MetaCyc_GH9O_1395_MONOMER

355. MNXR2041_i, EC 6.2.1.2, 6.2.1.3
   diphosphate(3-) + AMP + octanoyl-CoA(4-) ⇌ CoA + ATP + octanoate  (intracellular)
   Genes: MetaCyc_GH9O_1395_MONOMER

356. MNXR37668_i, EC 6.2.1.20
   ATP + octanoate + holo-[acyl-carrier protein] ⇌ diphosphate(3-) + AMP + an octanoyl-[acp]  (intracellular)
   Genes: MetaCyc_GH9O_3736_MONOMER

357. MNXR37882_i, EC 2.3.1.41
   CO(2) + a 3-oxo-decanoyl-[acp] + holo-[acyl-carrier protein] ⇌ an octanoyl-[acp] + a malonyl-[acp]  (intracellular)

358. MNXR63989_i, EC 2.3.1.181
   an octanoyl-[acp] + lipoylprotein ⇌ a [lipoyl-carrier protein] N6-octanoyl-L-lysine + holo-[acyl-carrier protein]  (intracellular)
   Genes: MetaCyc_GH9O_2911_MONOMER

359. MNXR63877_i
   ATP + octanoate + lipoylprotein ⇌ diphosphate(3-) + AMP + a [lipoyl-carrier protein] N6-octanoyl-L-lysine  (intracellular)

360. MNXR63990_i, EC 2.8.1.8
   2 5'-deoxyadenosine + 2 L-methionine zwitterion + a [lipoyl-carrier protein] N6-lipoyl-L-lysine ⇌ 2 S-adenosyl-L-methionine + a [lipoyl-carrier protein] N6-octanoyl-L-lysine + 2 hydrogen sulfide  (intracellular)
   Genes: MetaCyc_GH9O_2915_MONOMER

361. MNXR62408_i, EC 2.1.1.185
   H(+) + 2-O-methylguanosine2251 in 23S rRNA + S-adenosyl-L-homocysteine ⇌ guanosine2251 in 23S rRNA + S-adenosyl-L-methionine  (intracellular)
   Genes: MetaCyc_GH9O_5492_MONOMER

362. S-adenosyl-L-methionine:uroporphyrinogen-III C-methyltransferase, EC 2.1.1.107
   H(+) + S-adenosyl-L-homocysteine + precorrin-1(8-) ⇌ S-adenosyl-L-methionine + uroporphyrinogen III(8-)  (intracellular)
   Genes: MetaCyc_GH9O_4317_MONOMER or MetaCyc_GH9O_4874_MONOMER

363. MNXR6043_i, EC 2.1.1.107
   S-adenosyl-L-homocysteine + precorrin-2(7-) ⇌ S-adenosyl-L-methionine + precorrin-1(8-)  (intracellular)
   Genes: MetaCyc_GH9O_4874_MONOMER

364. MNXR5286_i, EC 2.1.1.107
   H(+) + 2 S-adenosyl-L-homocysteine + precorrin-2(7-) ⇌ 2 S-adenosyl-L-methionine + uroporphyrinogen III(8-)  (intracellular)
   Genes: MetaCyc_GH9O_4874_MONOMER

365. S-adenosyl-L-methionine:tRNA 5-methylaminomethyl-2-thiouridine methyltransferase, EC 2.1.1.61
   H(+) + S-adenosyl-L-homocysteine + tRNA containing 5-methylaminomethyl-2-thiouridylate ⇌ S-adenosyl-L-methionine + a tRNA containing 5-aminomethyl-2-thiouridine  (intracellular)
   Genes: MetaCyc_GH9O_589_MONOMER

366. MNXR57386_i, EC 2.1.1.171
   H(+) + N2-methylguanine966 in 16S rRNA + S-adenosyl-L-homocysteine ⇌ guanine966 in 16S rRNA + S-adenosyl-L-methionine  (intracellular)
   Genes: MetaCyc_GH9O_4426_MONOMER

367. MNXR24845_i, EC 2.1.1.33
   S-adenosyl-L-homocysteine + N7-methylguanine46 in tRNA ⇌ guanine46 in tRNA + S-adenosyl-L-methionine  (intracellular)
   Genes: MetaCyc_GH9O_3865_MONOMER

368. MNXR63937_i
   S-adenosyl-L-homocysteine + a protein containing methylthiolated aspartate ⇌ S-adenosyl-L-methionine + protein polypeptide chain  (intracellular)
   Genes: MetaCyc_GH9O_2642_MONOMER

369. MNXR61742_i, EC 3.4.11.15, 3.4.11.20, 3.4.11.21, 3.4.11.3, 3.4.11.6, 3.4.18.1, 3.4.21.-, 3.4.21.1, 3.4.21.10, 3.4.21.100, 3.4.21.102, 3.4.21.103, 3.4.21.106, 3.4.21.107, 3.4.21.108, 3.4.21.109, 3.4.21.112, 3.4.21.117, 3.4.21.118, 3.4.21.12, 3.4.21.19, 3.4.21.2, 3.4.21.20, 3.4.21.25, 3.4.21.26, 3.4.21.3, 3.4.21.34, 3.4.21.35, 3.4.21.36, 3.4.21.37, 3.4.21.39, 3.4.21.4, 3.4.21.48, 3.4.21.49, 3.4.21.50, 3.4.21.53, 3.4.21.57, 3.4.21.59, 3.4.21.61, 3.4.21.62, 3.4.21.63, 3.4.21.64, 3.4.21.65, 3.4.21.66, 3.4.21.67, 3.4.21.70, 3.4.21.71, 3.4.21.76, 3.4.21.78, 3.4.21.79, 3.4.21.80, 3.4.21.81, 3.4.21.82, 3.4.21.90, 3.4.21.91, 3.4.21.92, 3.4.21.93, 3.4.21.94, 3.4.21.96, 3.4.21.97, 3.4.21.99, 3.4.22.1, 3.4.22.10, 3.4.22.15, 3.4.22.16, 3.4.22.2, 3.4.22.25, 3.4.22.27, 3.4.22.3, 3.4.22.30, 3.4.22.31, 3.4.22.32, 3.4.22.33, 3.4.22.34, 3.4.22.35, 3.4.22.37, 3.4.22.38, 3.4.22.39, 3.4.22.41, 3.4.22.42, 3.4.22.43, 3.4.22.44, 3.4.22.46, 3.4.22.47, 3.4.22.48, 3.4.22.50, 3.4.22.51, 3.4.22.52, 3.4.22.6, 3.4.22.67, 3.4.22.7, 3.4.22.8, 3.4.23.1, 3.4.23.12, 3.4.23.16, 3.4.23.18, 3.4.23.19, 3.4.23.2, 3.4.23.20, 3.4.23.21, 3.4.23.22, 3.4.23.23, 3.4.23.24, 3.4.23.25, 3.4.23.26, 3.4.23.28, 3.4.23.29, 3.4.23.3, 3.4.23.30, 3.4.23.31, 3.4.23.32, 3.4.23.34, 3.4.23.40, 3.4.23.41, 3.4.23.42, 3.4.23.44, 3.4.23.47, 3.4.23.49, 3.4.23.5, 3.4.24.1, 3.4.24.11, 3.4.24.12, 3.4.24.15, 3.4.24.17, 3.4.24.18, 3.4.24.20, 3.4.24.21, 3.4.24.22, 3.4.24.23, 3.4.24.24, 3.4.24.25, 3.4.24.26, 3.4.24.27, 3.4.24.28, 3.4.24.29, 3.4.24.30, 3.4.24.31, 3.4.24.33, 3.4.24.34, 3.4.24.35, 3.4.24.36, 3.4.24.37, 3.4.24.38, 3.4.24.39, 3.4.24.40, 3.4.24.41, 3.4.24.42, 3.4.24.43, 3.4.24.44, 3.4.24.45, 3.4.24.46, 3.4.24.47, 3.4.24.48, 3.4.24.49, 3.4.24.50, 3.4.24.51, 3.4.24.52, 3.4.24.53, 3.4.24.54, 3.4.24.6, 3.4.24.60, 3.4.24.61, 3.4.24.62, 3.4.24.63, 3.4.24.65, 3.4.24.66, 3.4.24.67, 3.4.24.69, 3.4.24.72, 3.4.24.73, 3.4.24.74, 3.4.24.78, 3.4.24.81, 3.4.24.83, 3.4.24.85, 3.4.25.1, 5.3.4.1
   protein polypeptide chain ⇌ a peptide  (intracellular)
   Genes: MetaCyc_GH9O_4106_MONOMER or MetaCyc_GH9O_3119_MONOMER or MetaCyc_GH9O_396_MONOMER or MetaCyc_GH9O_4368_MONOMER or MetaCyc_GH9O_568_MONOMER or MetaCyc_GH9O_887_MONOMER or MetaCyc_GH9O_1288_MONOMER or MetaCyc_GH9O_1526_MONOMER or MetaCyc_GH9O_2045_MONOMER or MetaCyc_GH9O_4075_MONOMER or MetaCyc_GH9O_4186_MONOMER or MetaCyc_GH9O_2485_MONOMER

370. MNXR61756_i, EC 3.4.14.2, 3.4.14.4, 3.4.15.1, 3.4.15.4, 3.4.15.5
   H2O + oligopeptide ⇌ a peptide + dipeptide  (intracellular)
   Genes: MetaCyc_GH9O_1794_MONOMER

371. MNXR61746_i, EC 3.4.11.4
   H2O + tripeptide ⇌ an L-amino acid + dipeptide  (intracellular)
   Genes: MetaCyc_GH9O_2284_MONOMER

372. MNXR36926_i, EC 3.4.13.9
   L-proline + an L-amino acid ⇌ a dipeptide with proline at carboxy terminal + H2O  (intracellular)
   Genes: MetaCyc_GH9O_4930_MONOMER

373. MNXR37938_i, EC 3.4.19.-
   aspartate(1-) + an L-amino acid ⇌ β-aspartyl dipeptide + H2O  (intracellular)
   Genes: MetaCyc_GH9O_5666_MONOMER

374. MNXR61739_i, EC 3.4.11.1, 3.4.11.14, 3.4.11.16, 3.4.11.9, 3.4.16.5, 3.4.17.1, 3.4.17.18, 3.4.17.19
   H2O + a peptide ⇌ an L-amino acid + a peptide  (intracellular)
   Genes: MetaCyc_GH9O_5624_MONOMER or MetaCyc_GH9O_3801_MONOMER

375. MNXR61958_i, EC 2.3.2.2
   5-L-glutamyl amino acid + a peptide ⇌ a (5-L-glutamyl)-L-peptide + an L-amino acid  (intracellular)
   Genes: MetaCyc_GH9O_4401_MONOMER

376. MNXR61741_i, EC 3.4.11.-, 3.4.11.13, 3.4.11.22, 3.4.11.23
   H2O + protein polypeptide chain ⇌ an L-amino acid + a peptide  (intracellular)
   Genes: MetaCyc_GH9O_396_MONOMER

377. MNXR61806_i, EC 3.4.24.32, 3.5.1.28
   H2O + peptidoglycan ⇌ N-acetylmuramate + a peptide  (intracellular)
   Genes: MetaCyc_GH9O_502_MONOMER or MetaCyc_GH9O_3511_MONOMER or MetaCyc_GH9O_3713_MONOMER or MetaCyc_GH9O_5480_MONOMER

378. MNXR61783_i, EC 3.4.21.83, 3.4.24.16, 3.4.24.70
   oligopeptide ⇌ a peptide  (intracellular)
   Genes: MetaCyc_GH9O_4451_MONOMER or MetaCyc_GH9O_568_MONOMER or MetaCyc_GH9O_887_MONOMER or MetaCyc_GH9O_1288_MONOMER or MetaCyc_GH9O_1526_MONOMER or MetaCyc_GH9O_2045_MONOMER or MetaCyc_GH9O_4075_MONOMER or MetaCyc_GH9O_4186_MONOMER

379. MNXR61786_i, EC 3.4.21.89
   H2O + a peptide with a leader sequence ⇌ a leader sequence + a peptide  (intracellular)
   Genes: MetaCyc_GH9O_343_MONOMER

380. MNXR61744_i, EC 3.4.11.18
   H2O + a protein with N-terminal methionine ⇌ L-methionine zwitterion + a peptide  (intracellular)
   Genes: MetaCyc_GH9O_274_MONOMER

381. MNXR57577_i, EC 4.1.99.17
   3 H(+) + 5'-deoxyadenosine + formate + L-methionine zwitterion + 4-amino-2-methyl-5-phosphonatomethylpyrimidine(2-) + carbon monoxide ⇌ S-adenosyl-L-methionine + 5-amino-1-(5-phosphonato-D-ribosyl)imidazol-3-ium  (intracellular)
   Genes: MetaCyc_GH9O_5143_MONOMER

382. MNXR57392_i, EC 2.1.1.178
   H(+) + 5-methylcytosine1407 in 16S rRNA + S-adenosyl-L-homocysteine ⇌ cytosine1407 in 16S rRNA + S-adenosyl-L-methionine  (intracellular)
   Genes: MetaCyc_GH9O_1357_MONOMER

383. MNXR1632_i, EC 2.1.1.64
   H(+) + S-adenosyl-L-homocysteine + ubiquinol-8 ⇌ S-adenosyl-L-methionine + 3-demethylubiquinol-8  (intracellular)
   Genes: MetaCyc_GH9O_708_MONOMER

384. MNXR61903_i, EC 2.1.1.80
   S-adenosyl-L-methionine + peptidyl-glutamate ⇌ a protein-L-glutamate--O5-methyl-ester + S-adenosyl-L-homocysteine  (intracellular)
   Genes: MetaCyc_GH9O_1240_MONOMER

385. MNXR62022_i, EC 3.1.1.61
   methanol + peptidyl-glutamate ⇌ a protein-L-glutamate--O5-methyl-ester + H2O  (intracellular)
   Genes: MetaCyc_GH9O_1241_MONOMER

386. RXN-13826
   precorrin-7: C44H52N4O14 + S-adenosyl-L-methionine ⇌ precorrin-8X(7-) + S-adenosyl-L-homocysteine + 2 H(+)  (intracellular)

387. RXN-13824
   precorrin-6B + S-adenosyl-L-methionine ⇌ precorrin-7: C44H52N4O14 + S-adenosyl-L-homocysteine + CO(2) + 3 H(+)  (intracellular)

388. MNXR4115_i, EC 2.1.1.130
   H(+) + precorrin-3A(7-) + S-adenosyl-L-homocysteine ⇌ S-adenosyl-L-methionine + precorrin-2(7-)  (intracellular)

389. MNXR63613_i, EC 4.99.1.3
   4 H(+) + cobalt-precorrin-2 ⇌ precorrin-2(7-) + Co(2+)  (intracellular)
   Genes: MetaCyc_GH9O_1078_MONOMER

390. MNXR61936_i, EC 1.3.1.76
   2 H(+) + NADH(2-) + sirohydrochlorin ⇌ H(+) + precorrin-2(7-) + NAD(+)  (intracellular)
   Genes: MetaCyc_GH9O_4317_MONOMER

391. MNXR61443_i, EC 1.1.1.178
   H(+) + NADH(2-) + 2-methylacetoacetyl-CoA(4-) ⇌ 2-methyl-3-hydroxybutyryl-CoA + NAD(+)  (intracellular)

392. MNXR64201_i, EC 4.2.1.17
   H2O + 2-methylbut-2-enoyl-CoA ⇌ 2-methyl-3-hydroxybutyryl-CoA  (intracellular)

393. MNXR22890_i, EC 1.1.1.1
   H(+) + NADH(2-) + isobutyraldehyde ⇌ isobutanol + NAD(+)  (intracellular)
   Genes: MetaCyc_GH9O_1491_MONOMER or MetaCyc_GH9O_1728_MONOMER or MetaCyc_GH9O_2684_MONOMER

394. RXN0-7024
   (-)-ureidoglycolate + NAD(+) ⇌ oxalurate + NADH(2-) + H(+)  (intracellular)
   Genes: MetaCyc_GH9O_3029_MONOMER

395. MNXR22908_i, EC 1.1.1.1
   H(+) + NADH(2-) + 2-methylbutanal ⇌ 2-methylbutan-1-ol + NAD(+)  (intracellular)
   Genes: MetaCyc_GH9O_1491_MONOMER or MetaCyc_GH9O_1728_MONOMER or MetaCyc_GH9O_2684_MONOMER

396. MNXR64215_i, EC 1.1.1.-
   H2O + 2 NAD(+) + UDP-N-acetyl-alpha-D-mannosamine ⇌ 3 H(+) + 2 NADH(2-) + UDP-N-acetyl-beta-D-mannosaminouronate  (intracellular)
   Genes: MetaCyc_GH9O_4856_MONOMER

397. MNXR56888_i, EC 2.4.1.180
   H(+) + UDP + beta-D-ManNAcA-(1->4)-alpha-D-GlcNAc-1-diphospho-ditrans,octacis-undecaprenol ⇌ N-acetyl-D-glucosaminyldiphospho-ditrans,octacis-undecaprenol + UDP-N-acetyl-beta-D-mannosaminouronate  (intracellular)
   Genes: MetaCyc_GH9O_4864_MONOMER

398. UDP-N-acetyl-D-glucosamine:undecaprenyl-phosphate N-acetyl-D-glucosamine phosphotransferase, EC 2.7.8.33
   UDP-N-acetyl-alpha-D-glucosamine(2-) + ditrans,octacis-undecaprenyl phosphate ⇌ N-acetyl-D-glucosaminyldiphospho-ditrans,octacis-undecaprenol + UMP(2-)  (intracellular)
   Genes: MetaCyc_GH9O_4853_MONOMER

399. MNXR37391_i, EC 2.7.8.13
   ditrans,octacis-undecaprenyl phosphate + UDP-N-acetylmuramoyl-L-alanyl-γ-D-glutamyl-L-lysyl-D-alanine ⇌ N-acetylmuramoyl-L-alanyl-γ-D-glutamyl-L-lysyl- D-alanyl-diphosphoundecaprenol + UMP(2-)  (intracellular)
   Genes: MetaCyc_GH9O_158_MONOMER

400. MNXR62354_i, EC 2.4.1.227
   H(+) + N-acetylmuramoyl-L-alanyl-D-glutamyl-L-lysyl-D-alanine-diphosphoundecaprenyl-N-acetylglucosamine + UDP ⇌ N-acetylmuramoyl-L-alanyl-γ-D-glutamyl-L-lysyl- D-alanyl-diphosphoundecaprenol + UDP-N-acetyl-alpha-D-glucosamine(2-)  (intracellular)
   Genes: MetaCyc_GH9O_161_MONOMER

401. MNXR62270_i, EC 2.4.1.227
   H(+) + N-acetylglucosamine--N-acetylmuramyl-(pentapeptide) pyrophosphoryl-decaprenol + UDP ⇌ N-acetylmuramoyl-pentapeptide-diphospho-decaprenol + UDP-N-acetyl-alpha-D-glucosamine(2-)  (intracellular)
   Genes: MetaCyc_GH9O_161_MONOMER

402. MNXR62269_i, EC 2.7.8.-
   UDP-N-acetylmuramoyl-L-alanyl-D-glutamyl-6-carboxy-L-lysyl-D-alanyl-D-alanine + trans,octacis-decaprenyl phosphate ⇌ N-acetylmuramoyl-pentapeptide-diphospho-decaprenol + UMP(2-)  (intracellular)
   Genes: MetaCyc_GH9O_158_MONOMER

403. MNXR36198_i, EC 2.7.8.13
   UDP-N-acetylmuramoyl-L-alanyl-gamma-D-glutamyl-L-lysyl-D-alanyl-D-alanine(3-) + ditrans,octacis-undecaprenyl phosphate ⇌ undecaprenyldiphosphonato-N-acetylmuramoyl-L-alanyl-D-gamma-glutamyl-L-lysyl-D-alanyl-D-alanine + UMP(2-)  (intracellular)
   Genes: MetaCyc_GH9O_158_MONOMER

404. RXN-14025
   UMP(2-) + H2O ⇌ uridine + phosphate  (intracellular)
   Genes: MetaCyc_GH9O_3066_MONOMER

405. MNXR64216_i, EC 3.6.1.45
   H2O + UDP-sugar ⇌ 2 H(+) + alpha-D-hexose 1-phosphate(2-) + UMP(2-)  (intracellular)
   Genes: MetaCyc_GH9O_3066_MONOMER

406. MNXR38095_i, EC 2.3.1.129
   UDP-N-acetyl-alpha-D-glucosamine(2-) + an (3R)-3-hydroxymyristoyl-[acp] ⇌ UDP-3-O-[(3R)-3-hydroxytetradecanoyl]-N-acetyl-alpha-D-glucosamine + holo-[acyl-carrier protein]  (intracellular)
   Genes: MetaCyc_GH9O_291_MONOMER

407. MNXR37479_i
   intracellular S0 + holo-[acyl-carrier protein] ⇌ a perthiol + intracellular S0  (intracellular)

408. MNXR37480_i
   a DsrEFH complex + a perthiol ⇌ [DsrEFH complex] persulfide + holo-[acyl-carrier protein]  (intracellular)

409. MNXR21810_i
   a DsrEFH complex + [DsrC] persulfide ⇌ [DsrEFH complex] persulfide + a DsrC sulfur carrier protein  (intracellular)

410. MNXR21792_i
   a DsrC protein with an intramolecular disulfide bond ⇌ a DsrC sulfur carrier protein  (intracellular)

411. MNXR21790_i, EC 1.8.99.1
   3 H2O + [DsrC] persulfide ⇌ HSO(3)(-) + a DsrC sulfur carrier protein  (intracellular)
   Genes: MetaCyc_GH9O_3647_MONOMER or MetaCyc_GH9O_3648_MONOMER

412. MNXR23192_i
   H(+) + HSO(3)(-) ⇌ HSO(3)(-)  (intracellular)

413. MNXR21811_i, EC 1.8.99.1
   3 H2O + [DsrC] persulfide ⇌ HSO(3)(-) + a DsrC protein with an intramolecular disulfide bond  (intracellular)
   Genes: MetaCyc_GH9O_3647_MONOMER or MetaCyc_GH9O_3648_MONOMER

414. MNXR37478_i
   a DsrC protein with an intramolecular disulfide bond + hydrogen sulfide ⇌ [DsrC] persulfide  (intracellular)

415. MNXR37931_i
   a cis-Δ3-decenoyl-[acp] + a malonyl-[acp] ⇌ a 3-oxo-cis-Δ5-dodecenoyl-[acp] + CO(2) + holo-[acyl-carrier protein]  (intracellular)
   Genes: MetaCyc_GH9O_590_MONOMER

416. MNXR24130_i, EC 1.1.1.100
   H(+) + a 3-oxo-cis-Δ5-dodecenoyl-[acp] + NADPH ⇌ a 3R-hydroxy cis Δ5-dodecenoyl-[acp] + NADP(+)  (intracellular)
   Genes: MetaCyc_GH9O_2325_MONOMER

417. MNXR24131_i, EC 4.2.1.59
   a trans-Δ3-cis-Δ5-dodecenoyl-[acp] + H2O ⇌ a 3R-hydroxy cis Δ5-dodecenoyl-[acp]  (intracellular)

418. MNXR64024_i, EC 1.1.1.100
   H(+) + a cis,cis-delta5,23-3-oxo-C42:2-[acp] + NADPH ⇌ a cis,cis-delta5,23-3-hydroxyC42:2-[acp] + NADP(+)  (intracellular)
   Genes: MetaCyc_GH9O_2325_MONOMER

419. MNXR64017_i, EC 1.1.1.100
   H(+) + a cis,cis-delta15,33-3-oxo-C52:2-[acp] + NADPH ⇌ a cis,cis-delta15,33-3-hydroxy C52:2-[acp] + NADP(+)  (intracellular)
   Genes: MetaCyc_GH9O_2325_MONOMER

420. MNXR23932_i, EC 1.1.1.100
   H(+) + a 3-oxo-stearoyl-[acp] + NADPH ⇌ a (R)-3-hydroxystearoyl-[acp] + NADP(+)  (intracellular)
   Genes: MetaCyc_GH9O_2325_MONOMER